Pathway: Pentose and glucuronate interconversions - Marinobacter sp. RI1
KEGG pathway mrx00040
Organism: Marinobacter sp. RI1 (Prokaryotes > Bacteria > other Gammaproteobacteria > Marinobacter)
Derived from the reference map by orthology, which does not show that the pathway is active here.
Only part of this genome's gene assignments is listed here.
Class: Metabolism > Carbohydrate metabolism

Reactions
D-Glucose 1-phosphate => UDP-glucose. UTP + D-Glucose 1-phosphate <=> Diphosphate + UDP-glucose (R00289, EC 2.7.7.9). Catalysed by UTP--glucose-1-phosphate uridylyltransferase: galU (MspRI1_24670).
D-Ribulose 5-phosphate <=> D-Xylulose 5-phosphate (R01529, EC 5.1.3.1). Catalysed by ribulose-phosphate 3-epimerase: rpe (MspRI1_08940).
